One subsystem of modelS (sulheim/iKS1317), a genome-scale metabolic model of Streptomyces coelicolor A3(2): 8 reactions and 5 genes.
The model file names no subsystems; reactions are grouped by the subsystem or pathway that their identifiers have in BiGG, VMH, KEGG or MetaCyc, so a group may be only a fragment of its pathway.

reaction | equation | compartment | EC | gene rule | PMID
tetrapeptide L,D-carboxypeptidase | L-alanine-D-glutamate-meso-2,6-diaminoheptanedioate-D-alanine + H2O -> L-alanine-D-glutamate-meso-2,6-diaminoheptanedioate + D-Alanine | cytoplasm | - | SC9C7.25 [SCO6489] | -
L-alanyl-gamma-D-glutamyl-meso-diaminopimelate hydrolase | L-alanine-D-glutamate-meso-2,6-diaminoheptanedioate + H2O -> meso-2,6-Diaminoheptanedioate + L-alanine-D-glutamate | cytoplasm | - | SCC54.08c [SCO1948] | -
N-acetylglucosamine kinase | N-Acetyl-D-glucosamine + ATP -> N-Acetyl-D-glucosamine 6-phosphate + ADP + H+ | cytoplasm | 2.7.1.59 | SCD95A.18c [SCO4285] | -
N-Acetyl-D-glucosamine(anhydrous)N-Acetylmuramyl-tetrapeptide L,D-carboxypeptidase | N-Acetyl-D-glucosamine(anhydrous)N-Acetylmuramyl-tetrapeptide + H2O -> D-Alanine + N-Acetyl-D-glucosamine(anhydrous)N-Acetylmuramyl-tripeptide | cytoplasm | - | SC9C7.25 [SCO6489] | -
D-alanine-D-alanine dipeptidase | D-Alanyl-D-alanine + H2O -> 2 D-Alanine | cytoplasm | 3.4.13.22 | SC66T3.07 [SCO3596] | -
anhydrous-N-Acetylmuramyl-tetrapeptide L,D-carboxypeptidase | 1,6-anhydrous-N-Acetylmuramyl-tetrapeptide + H2O -> D-Alanine + 1,6-anhydrous-N-Acetylmuramyl-tripeptide | cytoplasm | - | SC9C7.25 [SCO6489] | -
1,6-anhydrous-N-Acetylmuramate kinase | 1,6-anhydrous-N-Acetylmuramate + ATP + H2O -> N-acetylmuramate 6-phosphate + ADP + H+ | cytoplasm | - | anmK [SCO7595] | -
UDP-N-acetylmuramoyl-L-alanyl-D-gamma-glutamyl-meso-2,6-diaminopimelate-D-alanine L,D-carboxypeptidase | H2O + UDP-N-acetylmuramoyl-L-alanyl-D-gamma-glutamyl-meso-2,6-diaminopimelate-D-alanine -> D-Alanine + UDP-N-acetylmuramoyl-L-alanyl-D-gamma-glutamyl-meso-2,6-diaminopimelate | cytoplasm | - | SC9C7.25 [SCO6489] | -

Genes: SC9C7.25, SCD95A.18c, SC66T3.07, anmK, SCC54.08c

Subsystem: Murein Recycling